Biotin metabolism in an organism or community that the file does not name
Subsystem of PstKB (ampinzonv/PstKB), a genome-scale metabolic model of an organism or community that the file does not name. It holds 3 reactions and 1 gene.
The model file names no subsystems; reactions are grouped by the subsystem or pathway that their identifiers have in BiGG, VMH, KEGG or MetaCyc, so a group may be only a fragment of its pathway.

reaction | equation | compartment | EC | gene rule | PMID
6-Carboxyhexanoyl-CoA:L-alanine C-carboxyhexanoyltransferase (decarboxylating) | H+ + L-Alanine + Pimeloyl-CoA → CoA + CO2 + 8-Amino-7-oxononanoate | cytosol | 2.3.1.47 | G_LOC102588612 | -
S-Adenosyl-L-methionine:8-amino-7-oxononanoate aminotransferase | S-Adenosyl-L-methionine + 8-Amino-7-oxononanoate ⇌ 7-8-Diaminononanoate + S-Adenosyl-4-methylthio-2-oxobutanoate | m0 | 2.6.1.62 | - | -
7,8-Diaminononanoate:carbon-dioxide cyclo-ligase | ATP + CO2 + 7-8-Diaminononanoate → 3 H+ + ADP + Phosphate + Dethiobiotin | m0 | 6.3.3.3 | - | -